Transport in Saccharomyces cerevisiae S288C (part 26 of 43)
Subsystem of modelSCE_Hemoglobin (edkerk/pcSecYeastSpecies), a genome-scale metabolic model of Saccharomyces cerevisiae S288C. It holds 9744 reactions and 290 genes.
The model file names no subsystems; reactions are grouped by the subsystem or pathway that their identifiers have in BiGG, VMH, KEGG or MetaCyc, so a group may be only a fragment of its pathway.

- YJR152W_folding [cell envelope] → r_4424_1_fwd_complex [cytoplasm]. r_4424_1_fwd_complex_formation, no gene assigned.
- YJR152W_folding [cell envelope] → r_4424_1_rvs_complex [cytoplasm]. r_4424_1_rvs_complex_formation, no gene assigned.
- YJR152W_folding [cell envelope] → r_4429_1_fwd_complex [cytoplasm]. r_4429_1_fwd_complex_formation, no gene assigned.
- YJR152W_folding [cell envelope] → r_4429_1_rvs_complex [cytoplasm]. r_4429_1_rvs_complex_formation, no gene assigned.
- YJR152W_folding [cell envelope] → r_4437_1_fwd_complex [cytoplasm]. r_4437_1_fwd_complex_formation, no gene assigned.
- YJR152W_folding [cell envelope] → r_4437_1_rvs_complex [cytoplasm]. r_4437_1_rvs_complex_formation, no gene assigned.
- YJR152W_folding [cell envelope] → r_4448_1_fwd_complex [cytoplasm]. r_4448_1_fwd_complex_formation, no gene assigned.
- YJR152W_folding [cell envelope] → r_4448_1_rvs_complex [cytoplasm]. r_4448_1_rvs_complex_formation, no gene assigned.
- YJR152W_folding [cell envelope] → r_4471_1_fwd_complex [cytoplasm]. r_4471_1_fwd_complex_formation, no gene assigned.
- YJR152W_folding [cell envelope] → r_4471_1_rvs_complex [cytoplasm]. r_4471_1_rvs_complex_formation, no gene assigned.
- YJR152W_folding [cell envelope] → r_4473_1_fwd_complex [cytoplasm]. r_4473_1_fwd_complex_formation, no gene assigned.
- YJR152W_folding [cell envelope] → r_4473_1_rvs_complex [cytoplasm]. r_4473_1_rvs_complex_formation, no gene assigned.
- H2O [cytoplasm] + YJR153W_translocate_3 [cytoplasm] → YJR153W [endoplasmic reticulum] + YJR153W_sp [endoplasmic reticulum]. YJR153W Signal peptidase, no gene assigned.
- YJR153W_sp [endoplasmic reticulum] → YJR153W_sp [cytoplasm]. YJR153W_export sp to cytosol, no gene assigned.
- 8 Ubiquitin_for_Transfer [cytoplasm] + YJR153W_M9_misf_G5 [endoplasmic reticulum] → 8 Ubiquitin [cytoplasm] + YJR153W_M9_misf_G6 [cytoplasm]. YJR153W_M9_Survaliancecplx formation of misfoled protein_Yos9p_Hrd1p_Hrd3p, no gene assigned.
- YJR153W_M9_misf_G6 [cytoplasm] → 4 N-acetyl-alpha-D-glucosamine 1-phosphate [cytoplasm] + 14 D-mannose [endoplasmic reticulum] + YJR153W_misfolding [cytoplasm]. YJR153W M9 ERAD sec Dsk2p Rad23p Png1p Uba1p complex, no gene assigned.
- YJR153W_M8_COP_coated [endoplasmic reticulum] → YJR153W_M8_COP_coated [cytoplasm]. YJR153W_M8_COPII_common_ERGLA_Sec12p_Sar1p_Sec23p_Sec24p_Erv29p COPII formation, no gene assigned.
- H2O [cytoplasm] + GTP [cytoplasm] + YJR153W_M8_COP_coated [cytoplasm] → H+ [cytoplasm] + phosphate [cytoplasm] + GDP [cytoplasm] + YJR153W_M8 [Golgi]. YJR153W_M8_COPII_common_ERGLA_Ypt1p_Uso1p_bug1p_Bet3p_Bet5p_Trs20p_Trs23p_Trs31p_Trs33p COPII fusion, no gene assigned.
- H2O [cytoplasm] + GTP [cytoplasm] + YJR153W_M8_GNG_G4_mature [Golgi] → H+ [cytoplasm] + phosphate [cytoplasm] + GDP [cytoplasm] + YJR153W_M8_GNG_G4_mature [cell envelope]. YJR153W M8 GNG G4 mature HDSVI Arf1p Pep12p Swa2p Chc1p Clc1p Apl4p Apl2p Apm1p Aps1p, no gene assigned.
- H2O [cytoplasm] + GTP [cytoplasm] + YJR153W_M8_GNG_G4_mature [cell envelope] → H+ [cytoplasm] + phosphate [cytoplasm] + GDP [cytoplasm] + YJR153W_folding [extracellular]. YJR153W M8 GNG G4 mature HDSVII Vps1p Chc1p Clc1p, no gene assigned.
- YJR153W_folding [extracellular] → r_0365_complex [cytoplasm]. r_0365_complex_formation, no gene assigned.
- 14 H2O [cytoplasm] + 14 ATP [cytoplasm] + YJR158W_translocate_3 [cytoplasm] → 14 H+ [cytoplasm] + 14 phosphate [cytoplasm] + 14 ADP [cytoplasm] + YJR158W [endoplasmic reticulum]. YJR158W_Post_translation_PSTA_sec_BIP_NEFS_complex, no gene assigned.
- 8 Ubiquitin_for_Transfer [cytoplasm] + YJR158W_misf_G5 [endoplasmic reticulum] → 8 Ubiquitin [cytoplasm] + YJR158W_misf_G6 [cytoplasm]. YJR158W_Survaliancecplx formation of misfoled protein_Yos9p_Hrd1p_Hrd3p, no gene assigned.
- YJR158W_COP_coated [endoplasmic reticulum] → YJR158W_COP_coated [cytoplasm]. YJR158W_COPII_common_ERGLA_Sec12p_Sar1p_Sec23p_Sec24p_Erv29p COPII formation, no gene assigned.
- H2O [cytoplasm] + GTP [cytoplasm] + YJR158W_COP_coated [cytoplasm] → H+ [cytoplasm] + phosphate [cytoplasm] + GDP [cytoplasm] + YJR158W [Golgi]. YJR158W_COPII_common_ERGLA_Ypt1p_Uso1p_bug1p_Bet3p_Bet5p_Trs20p_Trs23p_Trs31p_Trs33p COPII fusion, no gene assigned.
- H2O [cytoplasm] + GTP [cytoplasm] + YJR158W_mature [Golgi] → H+ [cytoplasm] + phosphate [cytoplasm] + GDP [cytoplasm] + YJR158W_folding [cell envelope]. YJR158W mature LDSV Arf1p Sec3p Sec5p Sec6p Sec8p Sec10p Sec15p Exo70p Exo84p Sec4p Chc1p Clc1p, no gene assigned.
- YJR158W_folding [cell envelope] → r_1134_12_complex [cytoplasm]. r_1134_12_complex_formation, no gene assigned.
- YJR158W_folding [cell envelope] → r_1139_12_complex [cytoplasm]. r_1139_12_complex_formation, no gene assigned.
- YJR158W_folding [cell envelope] → r_1166_14_complex [cytoplasm]. r_1166_14_complex_formation, no gene assigned.
- YJR158W_folding [cell envelope] → r_1717_3_fwd_complex [cytoplasm]. r_1717_3_fwd_complex_formation, no gene assigned.
- YJR158W_folding [cell envelope] → r_1717_3_rvs_complex [cytoplasm]. r_1717_3_rvs_complex_formation, no gene assigned.
- YJR158W_folding [cell envelope] → r_1908_3_fwd_complex [cytoplasm]. r_1908_3_fwd_complex_formation, no gene assigned.
- YJR158W_folding [cell envelope] → r_1908_3_rvs_complex [cytoplasm]. r_1908_3_rvs_complex_formation, no gene assigned.
- YJR158W_folding [cell envelope] → r_1910_12_fwd_complex [cytoplasm]. r_1910_12_fwd_complex_formation, no gene assigned.
- YJR158W_folding [cell envelope] → r_1910_12_rvs_complex [cytoplasm]. r_1910_12_rvs_complex_formation, no gene assigned.
- YJR158W_folding [cell envelope] → r_4395_12_fwd_complex [cytoplasm]. r_4395_12_fwd_complex_formation, no gene assigned.
- YJR158W_folding [cell envelope] → r_4395_12_rvs_complex [cytoplasm]. r_4395_12_rvs_complex_formation, no gene assigned.
- 15 H2O [cytoplasm] + 15 ATP [cytoplasm] + YJR160C_translocate_3 [cytoplasm] → 15 H+ [cytoplasm] + 15 phosphate [cytoplasm] + 15 ADP [cytoplasm] + YJR160C [endoplasmic reticulum]. YJR160C_Post_translation_PSTA_sec_BIP_NEFS_complex, no gene assigned.
- 8 Ubiquitin_for_Transfer [cytoplasm] + YJR160C_misf_G5 [endoplasmic reticulum] → 8 Ubiquitin [cytoplasm] + YJR160C_misf_G6 [cytoplasm]. YJR160C_Survaliancecplx formation of misfoled protein_Yos9p_Hrd1p_Hrd3p, no gene assigned.
- YJR160C_COP_coated [endoplasmic reticulum] → YJR160C_COP_coated [cytoplasm]. YJR160C_COPII_common_ERGLA_Sec12p_Sar1p_Sec23p_Sec24p_Erv29p COPII formation, no gene assigned.
- H2O [cytoplasm] + GTP [cytoplasm] + YJR160C_COP_coated [cytoplasm] → H+ [cytoplasm] + phosphate [cytoplasm] + GDP [cytoplasm] + YJR160C [Golgi]. YJR160C_COPII_common_ERGLA_Ypt1p_Uso1p_bug1p_Bet3p_Bet5p_Trs20p_Trs23p_Trs31p_Trs33p COPII fusion, no gene assigned.
- H2O [cytoplasm] + GTP [cytoplasm] + YJR160C_mature [Golgi] → H+ [cytoplasm] + phosphate [cytoplasm] + GDP [cytoplasm] + YJR160C_folding [cell envelope]. YJR160C mature LDSV Arf1p Sec3p Sec5p Sec6p Sec8p Sec10p Sec15p Exo70p Exo84p Sec4p Chc1p Clc1p, no gene assigned.
- YJR160C_folding [cell envelope] → r_1166_15_complex [cytoplasm]. r_1166_15_complex_formation, no gene assigned.
- YJR160C_folding [cell envelope] → r_1227_4_complex [cytoplasm]. r_1227_4_complex_formation, no gene assigned.
- 10 H2O [cytoplasm] + 10 ATP [cytoplasm] + YKL004W_translocate_3 [cytoplasm] → 10 H+ [cytoplasm] + 10 phosphate [cytoplasm] + 10 ADP [cytoplasm] + YKL004W [endoplasmic reticulum]. YKL004W_Post_translation_PSTA_sec_BIP_NEFS_complex, no gene assigned.
- 8 Ubiquitin_for_Transfer [cytoplasm] + YKL004W_M9_misf_G5 [endoplasmic reticulum] → 8 Ubiquitin [cytoplasm] + YKL004W_M9_misf_G6 [cytoplasm]. YKL004W_M9_Survaliancecplx formation of misfoled protein_Yos9p_Hrd1p_Hrd3p, no gene assigned.
- YKL004W_M9_misf_G6 [cytoplasm] → 2 N-acetyl-alpha-D-glucosamine 1-phosphate [cytoplasm] + 7 D-mannose [endoplasmic reticulum] + YKL004W_misfolding [cytoplasm]. YKL004W M9 ERAD sec Dsk2p Rad23p Png1p Uba1p complex, no gene assigned.
- YKL004W_M8_COP_coated [endoplasmic reticulum] → YKL004W_M8_COP_coated [cytoplasm]. YKL004W_M8_COPII_common_ERGLA_Sec12p_Sar1p_Sec23p_Sec24p_Erv29p COPII formation, no gene assigned.
- H2O [cytoplasm] + GTP [cytoplasm] + YKL004W_M8_COP_coated [cytoplasm] → H+ [cytoplasm] + phosphate [cytoplasm] + GDP [cytoplasm] + YKL004W_M8 [Golgi]. YKL004W_M8_COPII_common_ERGLA_Ypt1p_Uso1p_bug1p_Bet3p_Bet5p_Trs20p_Trs23p_Trs31p_Trs33p COPII fusion, no gene assigned.
- 10 H2O [cytoplasm] + 10 ATP [cytoplasm] + YKL008C_translocate_3 [cytoplasm] → 10 H+ [cytoplasm] + 10 phosphate [cytoplasm] + 10 ADP [cytoplasm] + YKL008C [endoplasmic reticulum]. YKL008C_Post_translation_PSTA_sec_BIP_NEFS_complex, no gene assigned.
- 8 Ubiquitin_for_Transfer [cytoplasm] + YKL008C_M9_misf_G5 [endoplasmic reticulum] → 8 Ubiquitin [cytoplasm] + YKL008C_M9_misf_G6 [cytoplasm]. YKL008C M9 ERADM sec Sbh1p Sss1p Ssh1p Cdc48p Ubx2p Ufd1p Npl4p complex, no gene assigned.
- YKL008C_M9_misf_G6 [cytoplasm] → 2 N-acetyl-alpha-D-glucosamine 1-phosphate [cytoplasm] + 7 D-mannose [endoplasmic reticulum] + YKL008C_misfolding [cytoplasm]. YKL008C M9 ERAD sec Dsk2p Rad23p Png1p Uba1p complex, no gene assigned.
- YKL008C_M8_COP_coated [endoplasmic reticulum] → YKL008C_M8_COP_coated [cytoplasm]. YKL008C_M8_COPII_common_ERGLA_Sec12p_Sar1p_Sec23p_Sec24p_Erv29p COPII formation, no gene assigned.
- H2O [cytoplasm] + GTP [cytoplasm] + YKL008C_M8_COP_coated [cytoplasm] → H+ [cytoplasm] + phosphate [cytoplasm] + GDP [cytoplasm] + YKL008C_M8 [Golgi]. YKL008C_M8_COPII_common_ERGLA_Ypt1p_Uso1p_bug1p_Bet3p_Bet5p_Trs20p_Trs23p_Trs31p_Trs33p COPII fusion, no gene assigned.
- 2 H2O [cytoplasm] + 2 GTP [cytoplasm] + YKL008C_M8_GNG_G4_mature [Golgi] → 2 H+ [cytoplasm] + 2 phosphate [cytoplasm] + 2 GDP [cytoplasm] + YKL008C_M8_GNG_G4_mature_COPI_G1 [cytoplasm]. YKL008C M8 GNG G4 mature GLER COPI formation Arf1p Gea1p Gea2p Rer1p Erd2p Cop1p Sec26p Sec27p Sec21p Ret2p Sec28p Ret3p, no gene assigned.
- YKL008C_M8_GNG_G4_mature_COPI_G1 [cytoplasm] → YKL008C_mature [endoplasmic reticulum]. YKL008C M8 GNG G4 mature GLER COPI uncoating and fission Rer1p Ret2p Cop1p Sec27p Sec21p Bet1p, no gene assigned.
- YKL008C_mature [endoplasmic reticulum] → YKL008C_folding [endoplasmic reticulum membrane]. YKL008C_M8_GNG_G4_mature_GLER3_final demand, no gene assigned.
- YMR298W_folding [endoplasmic reticulum membrane] + YKL008C_folding [endoplasmic reticulum membrane] → r_0263_2_complex [cytoplasm]. r_0263_2_complex_formation, no gene assigned.
- YMR298W_folding [endoplasmic reticulum membrane] + YKL008C_folding [endoplasmic reticulum membrane] → r_0264_2_complex [cytoplasm]. r_0264_2_complex_formation, no gene assigned.
- YMR298W_folding [endoplasmic reticulum membrane] + YKL008C_folding [endoplasmic reticulum membrane] → r_0265_2_complex [cytoplasm]. r_0265_2_complex_formation, no gene assigned.
- YMR298W_folding [endoplasmic reticulum membrane] + YKL008C_folding [endoplasmic reticulum membrane] → r_0266_2_complex [cytoplasm]. r_0266_2_complex_formation, no gene assigned.
- YKL016C_peptide [cytoplasm] → YKL016C_peptide [mitochondrion]. Importing YKL016C into m, no gene assigned.
- YKL016C_subunit [mitochondrion] → YKL016C_subunit [cytoplasm]. export YKL016C subunit from m, no gene assigned.
- YKL026C_peptide [cytoplasm] → YKL026C_peptide [mitochondrion]. Importing YKL026C into m, no gene assigned.
- YKL026C_subunit [mitochondrion] → YKL026C_subunit [cytoplasm]. export YKL026C subunit from m, no gene assigned.
- YKL029C_peptide [cytoplasm] → YKL029C_peptide [mitochondrion]. Importing YKL029C into m, no gene assigned.
- YKL029C_subunit [mitochondrion] → YKL029C_subunit [cytoplasm]. export YKL029C subunit from m, no gene assigned.
- YKL055C_peptide [cytoplasm] → YKL055C_peptide [mitochondrion]. Importing YKL055C into m, no gene assigned.
- YKL055C_subunit [mitochondrion] → YKL055C_subunit [cytoplasm]. export YKL055C subunit from m, no gene assigned.
- 10 H2O [cytoplasm] + 10 ATP [cytoplasm] + YKL080W_translocate_3 [cytoplasm] → 10 H+ [cytoplasm] + 10 phosphate [cytoplasm] + 10 ADP [cytoplasm] + YKL080W [endoplasmic reticulum]. YKL080W_Post_translation_PSTA_sec_BIP_NEFS_complex, no gene assigned.
- 8 Ubiquitin_for_Transfer [cytoplasm] + YKL080W_misf_G5 [endoplasmic reticulum] → 8 Ubiquitin [cytoplasm] + YKL080W_misf_G6 [cytoplasm]. YKL080W_Survaliancecplx formation of misfoled protein_Yos9p_Hrd1p_Hrd3p, no gene assigned.
- YKL080W_COP_coated [endoplasmic reticulum] → YKL080W_COP_coated [cytoplasm]. YKL080W_COPII_common_ERGLA_Sec12p_Sar1p_Sec23p_Sec24p_Erv29p COPII formation, no gene assigned.
- H2O [cytoplasm] + GTP [cytoplasm] + YKL080W_COP_coated [cytoplasm] → H+ [cytoplasm] + phosphate [cytoplasm] + GDP [cytoplasm] + YKL080W [Golgi]. YKL080W_COPII_common_ERGLA_Ypt1p_Uso1p_bug1p_Bet3p_Bet5p_Trs20p_Trs23p_Trs31p_Trs33p COPII fusion, no gene assigned.
- 4 H2O [cytoplasm] + 4 GTP [cytoplasm] + YKL080W_mature [Golgi] → 4 H+ [cytoplasm] + 4 phosphate [cytoplasm] + 4 GDP [cytoplasm] + YKL080W_folding [vacuolar membrane]. YKL080W_mature_Direct vacuol transit pathway_Apl6p_Aps3p_Apm3p_Apl5p_Vam3p_Clc1p_Chc1p_Arf1p_Swa2p_Vps1p, no gene assigned.
- YKL085W_peptide [cytoplasm] → YKL085W_peptide [mitochondrion]. Importing YKL085W into m, no gene assigned.
- YKL085W_subunit [mitochondrion] → YKL085W_subunit [cytoplasm]. export YKL085W subunit from m, no gene assigned.
- YKL087C_peptide [cytoplasm] → YKL087C_peptide [mitochondrion]. Importing YKL087C into m, no gene assigned.
- YKL087C_subunit [mitochondrion] → YKL087C_subunit [cytoplasm]. export YKL087C subunit from m, no gene assigned.
- 8 H2O [cytoplasm] + 8 ATP [cytoplasm] + YKL094W_translocate_3 [cytoplasm] → 8 H+ [cytoplasm] + 8 phosphate [cytoplasm] + 8 ADP [cytoplasm] + YKL094W [endoplasmic reticulum]. YKL094W_Post_translation_PSTA_sec_BIP_NEFS_complex, no gene assigned.
- 8 Ubiquitin_for_Transfer [cytoplasm] + YKL094W_misf_G5 [endoplasmic reticulum] → 8 Ubiquitin [cytoplasm] + YKL094W_misf_G6 [cytoplasm]. YKL094W_Survaliancecplx formation of misfoled protein_Yos9p_Hrd1p_Hrd3p, no gene assigned.
- YKL094W_COP_coated [endoplasmic reticulum] → YKL094W_COP_coated [cytoplasm]. YKL094W_COPII_common_ERGLA_Sec12p_Sar1p_Sec23p_Sec24p_Erv29p COPII formation, no gene assigned.
- H2O [cytoplasm] + GTP [cytoplasm] + YKL094W_COP_coated [cytoplasm] → H+ [cytoplasm] + phosphate [cytoplasm] + GDP [cytoplasm] + YKL094W [Golgi]. YKL094W_COPII_common_ERGLA_Ypt1p_Uso1p_bug1p_Bet3p_Bet5p_Trs20p_Trs23p_Trs31p_Trs33p COPII fusion, no gene assigned.
- 2 H2O [cytoplasm] + 2 GTP [cytoplasm] + YKL094W_mature [Golgi] → 2 H+ [cytoplasm] + 2 phosphate [cytoplasm] + 2 GDP [cytoplasm] + YKL094W_mature_COPI_G1 [cytoplasm]. YKL094W mature GLER COPI formation Arf1p Gea1p Gea2p Rer1p Erd2p Cop1p Sec26p Sec27p Sec21p Ret2p Sec28p Ret3p, no gene assigned.
- YKL094W_mature_COPI_G1 [cytoplasm] → YKL094W_mature [endoplasmic reticulum]. YKL094W mature GLER COPI uncoating and fission Rer1p Ret2p Cop1p Sec27p Sec21p Bet1p, no gene assigned.
- 13 H2O [cytoplasm] + 13 ATP [cytoplasm] + YKL103C_translocate_3 [cytoplasm] → 13 H+ [cytoplasm] + 13 phosphate [cytoplasm] + 13 ADP [cytoplasm] + YKL103C [endoplasmic reticulum]. YKL103C_Post_translation_PSTA_sec_BIP_NEFS_complex, no gene assigned.
- 8 Ubiquitin_for_Transfer [cytoplasm] + YKL103C_M9_misf_G5 [endoplasmic reticulum] → 8 Ubiquitin [cytoplasm] + YKL103C_M9_misf_G6 [cytoplasm]. YKL103C_M9_Survaliancecplx formation of misfoled protein_Yos9p_Hrd1p_Hrd3p, no gene assigned.
- YKL103C_M9_misf_G6 [cytoplasm] → 6 N-acetyl-alpha-D-glucosamine 1-phosphate [cytoplasm] + 21 D-mannose [endoplasmic reticulum] + YKL103C_misfolding [cytoplasm]. YKL103C M9 ERAD sec Dsk2p Rad23p Png1p Uba1p complex, no gene assigned.
- YKL103C_M8_COP_coated [endoplasmic reticulum] → YKL103C_M8_COP_coated [cytoplasm]. YKL103C_M8_COPII_common_ERGLA_Sec12p_Sar1p_Sec23p_Sec24p_Erv29p COPII formation, no gene assigned.
- H2O [cytoplasm] + GTP [cytoplasm] + YKL103C_M8_COP_coated [cytoplasm] → H+ [cytoplasm] + phosphate [cytoplasm] + GDP [cytoplasm] + YKL103C_M8 [Golgi]. YKL103C_M8_COPII_common_ERGLA_Ypt1p_Uso1p_bug1p_Bet3p_Bet5p_Trs20p_Trs23p_Trs31p_Trs33p COPII fusion, no gene assigned.
- 4 H2O [cytoplasm] + 4 GTP [cytoplasm] + YKL103C_M8_GNG_G4_mature [Golgi] → 4 H+ [cytoplasm] + 4 phosphate [cytoplasm] + 4 GDP [cytoplasm] + YKL103C_M8_GNG_G4_mature_CPY_G1 [vacuole]. YKL103C M8 GNG G4 mature CPYI Gga1p Gga2p Arf1p Apl4p Apl2p Apm1p Aps1p Chc1p Clc1p Pep12p Vps45p Vps5p Swa2p, no gene assigned.
- H2O [cytoplasm] + ATP [cytoplasm] + YKL103C_M8_GNG_G4_mature_CPY_G1 [vacuole] → H+ [cytoplasm] + phosphate [cytoplasm] + ADP [cytoplasm] + YKL103C_folding [vacuole]. YKL103C M8 GNG G4 mature CPYII Vps4p Vps27p Apl6p Aps3p Apm3p Apl5p Vam3p, no gene assigned.
- 12 YKL103C_folding [vacuole] → r_4203_fwd_complex [cytoplasm]. r_4203_fwd_complex_formation, no gene assigned.
- 12 YKL103C_folding [vacuole] → r_4203_rvs_complex [cytoplasm]. r_4203_rvs_complex_formation, no gene assigned.
- 12 YKL103C_folding [vacuole] → r_4204_fwd_complex [cytoplasm]. r_4204_fwd_complex_formation, no gene assigned.
- 12 YKL103C_folding [vacuole] → r_4204_rvs_complex [cytoplasm]. r_4204_rvs_complex_formation, no gene assigned.
- YKL106W_peptide [cytoplasm] → YKL106W_peptide [mitochondrion]. Importing YKL106W into m, no gene assigned.
- YKL106W_subunit [mitochondrion] → YKL106W_subunit [cytoplasm]. export YKL106W subunit from m, no gene assigned.
- YKL120W_peptide [cytoplasm] → YKL120W_peptide [mitochondrion]. Importing YKL120W into m, no gene assigned.
- YKL120W_subunit [mitochondrion] → YKL120W_subunit [cytoplasm]. export YKL120W subunit from m, no gene assigned.
- YKL132C_peptide [cytoplasm] → YKL132C_peptide [mitochondrion]. Importing YKL132C into m, no gene assigned.
- YKL132C_subunit [mitochondrion] → YKL132C_subunit [cytoplasm]. export YKL132C subunit from m, no gene assigned.
- YKL141W_peptide [cytoplasm] → YKL141W_peptide [mitochondrion]. Importing YKL141W into m, no gene assigned.
- YKL141W_subunit [mitochondrion] → YKL141W_subunit [cytoplasm]. export YKL141W subunit from m, no gene assigned.
- 17 H2O [cytoplasm] + 17 ATP [cytoplasm] + YKL146W_translocate_3 [cytoplasm] → 17 H+ [cytoplasm] + 17 phosphate [cytoplasm] + 17 ADP [cytoplasm] + YKL146W [endoplasmic reticulum]. YKL146W_Post_translation_PSTA_sec_BIP_NEFS_complex, no gene assigned.
- 8 Ubiquitin_for_Transfer [cytoplasm] + YKL146W_misf_G5 [endoplasmic reticulum] → 8 Ubiquitin [cytoplasm] + YKL146W_misf_G6 [cytoplasm]. YKL146W_Survaliancecplx formation of misfoled protein_Yos9p_Hrd1p_Hrd3p, no gene assigned.
- YKL146W_COP_coated [endoplasmic reticulum] → YKL146W_COP_coated [cytoplasm]. YKL146W_COPII_common_ERGLA_Sec12p_Sar1p_Sec23p_Sec24p_Erv29p COPII formation, no gene assigned.
- H2O [cytoplasm] + GTP [cytoplasm] + YKL146W_COP_coated [cytoplasm] → H+ [cytoplasm] + phosphate [cytoplasm] + GDP [cytoplasm] + YKL146W [Golgi]. YKL146W_COPII_common_ERGLA_Ypt1p_Uso1p_bug1p_Bet3p_Bet5p_Trs20p_Trs23p_Trs31p_Trs33p COPII fusion, no gene assigned.
- 4 H2O [cytoplasm] + 4 GTP [cytoplasm] + YKL146W_mature [Golgi] → 4 H+ [cytoplasm] + 4 phosphate [cytoplasm] + 4 GDP [cytoplasm] + YKL146W_folding [vacuolar membrane]. YKL146W_mature_Direct vacuol transit pathway_Apl6p_Aps3p_Apm3p_Apl5p_Vam3p_Clc1p_Chc1p_Arf1p_Swa2p_Vps1p, no gene assigned.
- YKL146W_folding [vacuolar membrane] → r_1188_1_complex [cytoplasm]. r_1188_1_complex_formation, no gene assigned.
- YKL146W_folding [vacuolar membrane] → r_1198_1_complex [cytoplasm]. r_1198_1_complex_formation, no gene assigned.
- YKL146W_folding [vacuolar membrane] → r_1204_1_complex [cytoplasm]. r_1204_1_complex_formation, no gene assigned.
- YKL146W_folding [vacuolar membrane] → r_1210_1_complex [cytoplasm]. r_1210_1_complex_formation, no gene assigned.
- YKL146W_folding [vacuolar membrane] → r_1222_1_complex [cytoplasm]. r_1222_1_complex_formation, no gene assigned.
- YKL148C_peptide [cytoplasm] → YKL148C_peptide [mitochondrion]. Importing YKL148C into m, no gene assigned.
- YKL148C_subunit [mitochondrion] → YKL148C_subunit [cytoplasm]. export YKL148C subunit from m, no gene assigned.
- YKL150W_peptide [cytoplasm] → YKL150W_peptide [mitochondrion]. Importing YKL150W into m, no gene assigned.
- YKL150W_subunit [mitochondrion] → YKL150W_subunit [cytoplasm]. export YKL150W subunit from m, no gene assigned.
- H2O [cytoplasm] + YKL165C_translocate_3 [cytoplasm] → YKL165C [endoplasmic reticulum] + YKL165C_sp [endoplasmic reticulum]. YKL165C Signal peptidase, no gene assigned.
- YKL165C_sp [endoplasmic reticulum] → YKL165C_sp [cytoplasm]. YKL165C_export sp to cytosol, no gene assigned.
- YKL165C_GPI_G1 [endoplasmic reticulum] → palmitate [endoplasmic reticulum membrane] + YKL165C_GPI_G2 [endoplasmic reticulum]. YKL165C_GPI_removes the acyl chain from the inositol_Bst1p, no gene assigned.
- 8 Ubiquitin_for_Transfer [cytoplasm] + YKL165C_GPI_G6_M9_misf_G5 [endoplasmic reticulum] → 8 Ubiquitin [cytoplasm] + YKL165C_GPI_G6_M9_misf_G6 [cytoplasm]. YKL165C GPI G6 M9 ERADM sec Sbh1p Sss1p Ssh1p Cdc48p Ubx2p Ufd1p Npl4p complex, no gene assigned.
- YKL165C_GPI_G6_M9_misf_G6 [cytoplasm] → 12 N-acetyl-alpha-D-glucosamine 1-phosphate [cytoplasm] + 42 D-mannose [endoplasmic reticulum] + YKL165C_misfolding [cytoplasm]. YKL165C GPI G6 M9 ERAD sec Dsk2p Rad23p Png1p Uba1p complex, no gene assigned.
- YKL165C_GPI_G6_M8_GPI_G1_COP [endoplasmic reticulum] → YKL165C_GPI_G6_M8_GPI_G2_COP [cytoplasm]. YKL165C_GPI_G6_M8_COPII_GPI_ERGLB_Sec13p_Sec31p_Sec16p_Sed4p_Sec5p_Sec17p COPII formation, no gene assigned.
- H2O [cytoplasm] + GTP [cytoplasm] + YKL165C_GPI_G6_M8_GPI_G2_COP [cytoplasm] → H+ [cytoplasm] + phosphate [cytoplasm] + GDP [cytoplasm] + YKL165C_GPI_G6_M8 [Golgi]. YKL165C_GPI_G6_M8_COPII_GPI_ERGLB_Ypt1p_Uso1p_bug1p_Bet3p_Bet5p_Trs20p_Trs23p_Trs31p_Trs33p COPII fusion, no gene assigned.
- 2 H2O [cytoplasm] + 2 GTP [cytoplasm] + YKL165C_GPI_G6_M8_GNG_G4_mature [Golgi] → 2 H+ [cytoplasm] + 2 phosphate [cytoplasm] + 2 GDP [cytoplasm] + YKL165C_GPI_G6_M8_GNG_G4_mature_COPI_G1 [cytoplasm]. YKL165C GPI G6 M8 GNG G4 mature GLER COPI formation Arf1p Gea1p Gea2p Rer1p Erd2p Cop1p Sec26p Sec27p Sec21p Ret2p Sec28p Ret3p, no gene assigned.
- YKL165C_GPI_G6_M8_GNG_G4_mature_COPI_G1 [cytoplasm] → YKL165C_mature [endoplasmic reticulum]. YKL165C GPI G6 M8 GNG G4 mature GLER COPI uncoating and fission Rer1p Ret2p Cop1p Sec27p Sec21p Bet1p, no gene assigned.
- YKL165C_mature [endoplasmic reticulum] → YKL165C_folding [endoplasmic reticulum membrane]. YKL165C_GPI_G6_M8_GNG_G4_mature_GLER3_final demand, no gene assigned.
- YKL165C_folding [endoplasmic reticulum membrane] → r_0520_fwd_complex [cytoplasm]. r_0520_fwd_complex_formation, no gene assigned.
- YKL165C_folding [endoplasmic reticulum membrane] → r_0520_rvs_complex [cytoplasm]. r_0520_rvs_complex_formation, no gene assigned.
- YKL165C_folding [endoplasmic reticulum membrane] → r_4705_complex [cytoplasm]. r_4705_complex_formation, no gene assigned.
- 15 H2O [cytoplasm] + 15 ATP [cytoplasm] + YKL174C_translocate_3 [cytoplasm] → 15 H+ [cytoplasm] + 15 phosphate [cytoplasm] + 15 ADP [cytoplasm] + YKL174C [endoplasmic reticulum]. YKL174C_Post_translation_PSTA_sec_BIP_NEFS_complex, no gene assigned.
- 8 Ubiquitin_for_Transfer [cytoplasm] + YKL174C_misf_G5 [endoplasmic reticulum] → 8 Ubiquitin [cytoplasm] + YKL174C_misf_G6 [cytoplasm]. YKL174C_Survaliancecplx formation of misfoled protein_Yos9p_Hrd1p_Hrd3p, no gene assigned.
- YKL174C_COP_coated [endoplasmic reticulum] → YKL174C_COP_coated [cytoplasm]. YKL174C_COPII_common_ERGLA_Sec12p_Sar1p_Sec23p_Sec24p_Erv29p COPII formation, no gene assigned.
- H2O [cytoplasm] + GTP [cytoplasm] + YKL174C_COP_coated [cytoplasm] → H+ [cytoplasm] + phosphate [cytoplasm] + GDP [cytoplasm] + YKL174C [Golgi]. YKL174C_COPII_common_ERGLA_Ypt1p_Uso1p_bug1p_Bet3p_Bet5p_Trs20p_Trs23p_Trs31p_Trs33p COPII fusion, no gene assigned.
- YKL174C_mature [Golgi] → YKL174C_folding [Golgi membrane]. YKL174C mature transportFromGolgiToOthercompartment, no gene assigned.
- YKL174C_folding [Golgi membrane] → r_1250_complex [cytoplasm]. r_1250_complex_formation, no gene assigned.
- YKL174C_folding [Golgi membrane] → r_1259_complex [cytoplasm]. r_1259_complex_formation, no gene assigned.
- H2O [cytoplasm] + YKL188C_translocate_3 [cytoplasm] → YKL188C [endoplasmic reticulum] + YKL188C_sp [endoplasmic reticulum]. YKL188C Signal peptidase, no gene assigned.
- YKL188C_sp [endoplasmic reticulum] → YKL188C_sp [cytoplasm]. YKL188C_export sp to cytosol, no gene assigned.
- 8 Ubiquitin_for_Transfer [cytoplasm] + YKL188C_M9_misf_G5 [endoplasmic reticulum] → 8 Ubiquitin [cytoplasm] + YKL188C_M9_misf_G6 [cytoplasm]. YKL188C_M9_Survaliancecplx formation of misfoled protein_Yos9p_Hrd1p_Hrd3p, no gene assigned.
- YKL188C_M9_misf_G6 [cytoplasm] → 24 N-acetyl-alpha-D-glucosamine 1-phosphate [cytoplasm] + 84 D-mannose [endoplasmic reticulum] + YKL188C_misfolding [cytoplasm]. YKL188C M9 ERAD sec Dsk2p Rad23p Png1p Uba1p complex, no gene assigned.
- YKL188C_M8_COP_coated [endoplasmic reticulum] → YKL188C_M8_COP_coated [cytoplasm]. YKL188C_M8_COPII_common_ERGLA_Sec12p_Sar1p_Sec23p_Sec24p_Erv29p COPII formation, no gene assigned.
- H2O [cytoplasm] + GTP [cytoplasm] + YKL188C_M8_COP_coated [cytoplasm] → H+ [cytoplasm] + phosphate [cytoplasm] + GDP [cytoplasm] + YKL188C_M8 [Golgi]. YKL188C_M8_COPII_common_ERGLA_Ypt1p_Uso1p_bug1p_Bet3p_Bet5p_Trs20p_Trs23p_Trs31p_Trs33p COPII fusion, no gene assigned.
- YKL188C_M8_GNG_G4_mature [Golgi] → YKL188C_folding [cytoplasm]. YKL188C M8 GNG G4 mature transportFromGolgiToOthercompartment, no gene assigned.
- YKL192C_peptide [cytoplasm] → YKL192C_peptide [mitochondrion]. Importing YKL192C into m, no gene assigned.
- YKL192C_subunit [mitochondrion] → YKL192C_subunit [cytoplasm]. export YKL192C subunit from m, no gene assigned.
- YKL194C_peptide [cytoplasm] → YKL194C_peptide [mitochondrion]. Importing YKL194C into m, no gene assigned.
- YKL194C_subunit [mitochondrion] → YKL194C_subunit [cytoplasm]. export YKL194C subunit from m, no gene assigned.
- 16 H2O [cytoplasm] + 16 ATP [cytoplasm] + YKL212W_translocate_3 [cytoplasm] → 16 H+ [cytoplasm] + 16 phosphate [cytoplasm] + 16 ADP [cytoplasm] + YKL212W [endoplasmic reticulum]. YKL212W_Post_translation_PSTA_sec_BIP_NEFS_complex, no gene assigned.
- 8 Ubiquitin_for_Transfer [cytoplasm] + YKL212W_misf_G5 [endoplasmic reticulum] → 8 Ubiquitin [cytoplasm] + YKL212W_misf_G6 [cytoplasm]. YKL212W_ERADM_sec_Sbh1p_Sss1p_Ssh1p_Cdc48p_Ubx2p_Ufd1p_Npl4p_complex, no gene assigned.
- YKL212W_COP_coated [endoplasmic reticulum] → YKL212W_COP_coated [cytoplasm]. YKL212W_COPII_common_ERGLA_Sec12p_Sar1p_Sec23p_Sec24p_Erv29p COPII formation, no gene assigned.
- H2O [cytoplasm] + GTP [cytoplasm] + YKL212W_COP_coated [cytoplasm] → H+ [cytoplasm] + phosphate [cytoplasm] + GDP [cytoplasm] + YKL212W [Golgi]. YKL212W_COPII_common_ERGLA_Ypt1p_Uso1p_bug1p_Bet3p_Bet5p_Trs20p_Trs23p_Trs31p_Trs33p COPII fusion, no gene assigned.
- 2 H2O [cytoplasm] + 2 GTP [cytoplasm] + YKL212W_mature [Golgi] → 2 H+ [cytoplasm] + 2 phosphate [cytoplasm] + 2 GDP [cytoplasm] + YKL212W_mature_COPI_G1 [cytoplasm]. YKL212W mature GLER COPI formation Arf1p Gea1p Gea2p Rer1p Erd2p Cop1p Sec26p Sec27p Sec21p Ret2p Sec28p Ret3p, no gene assigned.
- YKL212W_mature_COPI_G1 [cytoplasm] → YKL212W_mature [endoplasmic reticulum]. YKL212W mature GLER COPI uncoating and fission Rer1p Ret2p Cop1p Sec27p Sec21p Bet1p, no gene assigned.
- YKL212W_mature [endoplasmic reticulum] → YKL212W_folding [endoplasmic reticulum membrane]. YKL212W_mature_GLER3_final demand, no gene assigned.
- YKL212W_folding [endoplasmic reticulum membrane] → r_3128_complex [cytoplasm]. r_3128_complex_formation, no gene assigned.
- YKL212W_folding [endoplasmic reticulum membrane] → r_3129_complex [cytoplasm]. r_3129_complex_formation, no gene assigned.
- YKL212W_folding [endoplasmic reticulum membrane] → r_3130_complex [cytoplasm]. r_3130_complex_formation, no gene assigned.
- YKL212W_folding [endoplasmic reticulum membrane] → r_3131_complex [cytoplasm]. r_3131_complex_formation, no gene assigned.
- YKL212W_folding [endoplasmic reticulum membrane] → r_3132_complex [cytoplasm]. r_3132_complex_formation, no gene assigned.
- YKL212W_folding [endoplasmic reticulum membrane] → r_3133_complex [cytoplasm]. r_3133_complex_formation, no gene assigned.
- YKL212W_folding [endoplasmic reticulum membrane] → r_3134_complex [cytoplasm]. r_3134_complex_formation, no gene assigned.
- YKL212W_folding [endoplasmic reticulum membrane] → r_3135_complex [cytoplasm]. r_3135_complex_formation, no gene assigned.
- YKL212W_folding [endoplasmic reticulum membrane] → r_3136_complex [cytoplasm]. r_3136_complex_formation, no gene assigned.
- YKL212W_folding [endoplasmic reticulum membrane] → r_3137_complex [cytoplasm]. r_3137_complex_formation, no gene assigned.
- YKL212W_folding [endoplasmic reticulum membrane] → r_3138_complex [cytoplasm]. r_3138_complex_formation, no gene assigned.
- YKL212W_folding [endoplasmic reticulum membrane] → r_3139_complex [cytoplasm]. r_3139_complex_formation, no gene assigned.
- YKL212W_folding [endoplasmic reticulum membrane] → r_3140_complex [cytoplasm]. r_3140_complex_formation, no gene assigned.
- YKL212W_folding [endoplasmic reticulum membrane] → r_3141_complex [cytoplasm]. r_3141_complex_formation, no gene assigned.
- YKL212W_folding [endoplasmic reticulum membrane] → r_3142_complex [cytoplasm]. r_3142_complex_formation, no gene assigned.
- YKL212W_folding [endoplasmic reticulum membrane] → r_3143_complex [cytoplasm]. r_3143_complex_formation, no gene assigned.
- YKL212W_folding [endoplasmic reticulum membrane] → r_3160_complex [cytoplasm]. r_3160_complex_formation, no gene assigned.
- YKL212W_folding [endoplasmic reticulum membrane] → r_3161_complex [cytoplasm]. r_3161_complex_formation, no gene assigned.
- YKL212W_folding [endoplasmic reticulum membrane] → r_3162_complex [cytoplasm]. r_3162_complex_formation, no gene assigned.
- YKL212W_folding [endoplasmic reticulum membrane] → r_3163_complex [cytoplasm]. r_3163_complex_formation, no gene assigned.
- YKL212W_folding [endoplasmic reticulum membrane] → r_3164_complex [cytoplasm]. r_3164_complex_formation, no gene assigned.
- YKL212W_folding [endoplasmic reticulum membrane] → r_3165_complex [cytoplasm]. r_3165_complex_formation, no gene assigned.
- YKL212W_folding [endoplasmic reticulum membrane] → r_3166_complex [cytoplasm]. r_3166_complex_formation, no gene assigned.
- YKL212W_folding [endoplasmic reticulum membrane] → r_3167_complex [cytoplasm]. r_3167_complex_formation, no gene assigned.
- YKL212W_folding [endoplasmic reticulum membrane] → r_3168_complex [cytoplasm]. r_3168_complex_formation, no gene assigned.
- YKL212W_folding [endoplasmic reticulum membrane] → r_3169_complex [cytoplasm]. r_3169_complex_formation, no gene assigned.
- YKL212W_folding [endoplasmic reticulum membrane] → r_3170_complex [cytoplasm]. r_3170_complex_formation, no gene assigned.
- YKL212W_folding [endoplasmic reticulum membrane] → r_3171_complex [cytoplasm]. r_3171_complex_formation, no gene assigned.
- YKL212W_folding [endoplasmic reticulum membrane] → r_3172_complex [cytoplasm]. r_3172_complex_formation, no gene assigned.
- YKL212W_folding [endoplasmic reticulum membrane] → r_3173_complex [cytoplasm]. r_3173_complex_formation, no gene assigned.
- YKL212W_folding [endoplasmic reticulum membrane] → r_3174_complex [cytoplasm]. r_3174_complex_formation, no gene assigned.
- YKL212W_folding [endoplasmic reticulum membrane] → r_3175_complex [cytoplasm]. r_3175_complex_formation, no gene assigned.
- 15 H2O [cytoplasm] + 15 ATP [cytoplasm] + YKL217W_translocate_3 [cytoplasm] → 15 H+ [cytoplasm] + 15 phosphate [cytoplasm] + 15 ADP [cytoplasm] + YKL217W [endoplasmic reticulum]. YKL217W_Post_translation_PSTA_sec_BIP_NEFS_complex, no gene assigned.
- 8 Ubiquitin_for_Transfer [cytoplasm] + YKL217W_misf_G5 [endoplasmic reticulum] → 8 Ubiquitin [cytoplasm] + YKL217W_misf_G6 [cytoplasm]. YKL217W_Survaliancecplx formation of misfoled protein_Yos9p_Hrd1p_Hrd3p, no gene assigned.
- YKL217W_COP_coated [endoplasmic reticulum] → YKL217W_COP_coated [cytoplasm]. YKL217W_COPII_common_ERGLA_Sec12p_Sar1p_Sec23p_Sec24p_Erv29p COPII formation, no gene assigned.
- H2O [cytoplasm] + GTP [cytoplasm] + YKL217W_COP_coated [cytoplasm] → H+ [cytoplasm] + phosphate [cytoplasm] + GDP [cytoplasm] + YKL217W [Golgi]. YKL217W_COPII_common_ERGLA_Ypt1p_Uso1p_bug1p_Bet3p_Bet5p_Trs20p_Trs23p_Trs31p_Trs33p COPII fusion, no gene assigned.
- H2O [cytoplasm] + GTP [cytoplasm] + YKL217W_mature [Golgi] → H+ [cytoplasm] + phosphate [cytoplasm] + GDP [cytoplasm] + YKL217W_folding [cell envelope]. YKL217W mature LDSV Arf1p Sec3p Sec5p Sec6p Sec8p Sec10p Sec15p Exo70p Exo84p Sec4p Chc1p Clc1p, no gene assigned.
- YKL217W_folding [cell envelope] → r_1136_fwd_complex [cytoplasm]. r_1136_fwd_complex_formation, no gene assigned.
- YKL217W_folding [cell envelope] → r_1136_rvs_complex [cytoplasm]. r_1136_rvs_complex_formation, no gene assigned.
- YKL217W_folding [cell envelope] → r_1206_fwd_complex [cytoplasm]. r_1206_fwd_complex_formation, no gene assigned.
- YKL217W_folding [cell envelope] → r_1206_rvs_complex [cytoplasm]. r_1206_rvs_complex_formation, no gene assigned.
- YKL217W_folding [cell envelope] → r_1207_complex [cytoplasm]. r_1207_complex_formation, no gene assigned.
- YKL217W_folding [cell envelope] → r_1254_fwd_complex [cytoplasm]. r_1254_fwd_complex_formation, no gene assigned.
- YKL217W_folding [cell envelope] → r_1254_rvs_complex [cytoplasm]. r_1254_rvs_complex_formation, no gene assigned.
- H2O [cytoplasm] + YKL220C_translocate_3 [cytoplasm] → YKL220C [endoplasmic reticulum] + YKL220C_sp [endoplasmic reticulum]. YKL220C Signal peptidase, no gene assigned.
- YKL220C_sp [endoplasmic reticulum] → YKL220C_sp [cytoplasm]. YKL220C_export sp to cytosol, no gene assigned.
- 8 Ubiquitin_for_Transfer [cytoplasm] + YKL220C_M9_misf_G5 [endoplasmic reticulum] → 8 Ubiquitin [cytoplasm] + YKL220C_M9_misf_G6 [cytoplasm]. YKL220C_M9_Survaliancecplx formation of misfoled protein_Yos9p_Hrd1p_Hrd3p, no gene assigned.
- YKL220C_M9_misf_G6 [cytoplasm] → 10 N-acetyl-alpha-D-glucosamine 1-phosphate [cytoplasm] + 35 D-mannose [endoplasmic reticulum] + YKL220C_misfolding [cytoplasm]. YKL220C M9 ERAD sec Dsk2p Rad23p Png1p Uba1p complex, no gene assigned.
- YKL220C_M8_COP_coated [endoplasmic reticulum] → YKL220C_M8_COP_coated [cytoplasm]. YKL220C_M8_COPII_common_ERGLA_Sec12p_Sar1p_Sec23p_Sec24p_Erv29p COPII formation, no gene assigned.
- H2O [cytoplasm] + GTP [cytoplasm] + YKL220C_M8_COP_coated [cytoplasm] → H+ [cytoplasm] + phosphate [cytoplasm] + GDP [cytoplasm] + YKL220C_M8 [Golgi]. YKL220C_M8_COPII_common_ERGLA_Ypt1p_Uso1p_bug1p_Bet3p_Bet5p_Trs20p_Trs23p_Trs31p_Trs33p COPII fusion, no gene assigned.
- H2O [cytoplasm] + GTP [cytoplasm] + YKL220C_M8_GNG_G4_mature [Golgi] → H+ [cytoplasm] + phosphate [cytoplasm] + GDP [cytoplasm] + YKL220C_folding [cell envelope]. YKL220C M8 GNG G4 mature LDSV Arf1p Sec3p Sec5p Sec6p Sec8p Sec10p Sec15p Exo70p Exo84p Sec4p Chc1p Clc1p, no gene assigned.
- YKL220C_folding [cell envelope] → r_4275_2_fwd_complex [cytoplasm]. r_4275_2_fwd_complex_formation, no gene assigned.
- YKL220C_folding [cell envelope] → r_4275_2_rvs_complex [cytoplasm]. r_4275_2_rvs_complex_formation, no gene assigned.
- YKR009C_peptide [cytoplasm] → YKR009C_peptide [peroxisome]. Importing YKR009C into p, no gene assigned.
- YKR009C_subunit [peroxisome] → YKR009C_subunit [cytoplasm]. export YKR009C subunit from p, no gene assigned.
- 42 H2O [cytoplasm] + 42 ATP [cytoplasm] + YKR031C_translocate_3 [cytoplasm] → 42 H+ [cytoplasm] + 42 phosphate [cytoplasm] + 42 ADP [cytoplasm] + YKR031C [endoplasmic reticulum]. YKR031C_Post_translation_PSTA_sec_BIP_NEFS_complex, no gene assigned.
- 8 Ubiquitin_for_Transfer [cytoplasm] + YKR031C_misf_G5 [endoplasmic reticulum] → 8 Ubiquitin [cytoplasm] + YKR031C_misf_G6 [cytoplasm]. YKR031C_Survaliancecplx formation of misfoled protein_Yos9p_Hrd1p_Hrd3p, no gene assigned.
- YKR031C_COP_coated [endoplasmic reticulum] → YKR031C_COP_coated [cytoplasm]. YKR031C_COPII_common_ERGLA_Sec12p_Sar1p_Sec23p_Sec24p_Erv29p COPII formation, no gene assigned.
- H2O [cytoplasm] + GTP [cytoplasm] + YKR031C_COP_coated [cytoplasm] → H+ [cytoplasm] + phosphate [cytoplasm] + GDP [cytoplasm] + YKR031C [Golgi]. YKR031C_COPII_common_ERGLA_Ypt1p_Uso1p_bug1p_Bet3p_Bet5p_Trs20p_Trs23p_Trs31p_Trs33p COPII fusion, no gene assigned.
- H2O [cytoplasm] + GTP [cytoplasm] + YKR031C_mature [Golgi] → H+ [cytoplasm] + phosphate [cytoplasm] + GDP [cytoplasm] + YKR031C_folding [cell envelope]. YKR031C mature LDSV Arf1p Sec3p Sec5p Sec6p Sec8p Sec10p Sec15p Exo70p Exo84p Sec4p Chc1p Clc1p, no gene assigned.
- YKR031C_folding [cell envelope] → r_3104_complex [cytoplasm]. r_3104_complex_formation, no gene assigned.
- YKR031C_folding [cell envelope] → r_3105_complex [cytoplasm]. r_3105_complex_formation, no gene assigned.
- YKR031C_folding [cell envelope] → r_3106_complex [cytoplasm]. r_3106_complex_formation, no gene assigned.
- YKR031C_folding [cell envelope] → r_3107_complex [cytoplasm]. r_3107_complex_formation, no gene assigned.
- YKR031C_folding [cell envelope] → r_3108_complex [cytoplasm]. r_3108_complex_formation, no gene assigned.
- YKR031C_folding [cell envelope] → r_3109_complex [cytoplasm]. r_3109_complex_formation, no gene assigned.
- YKR031C_folding [cell envelope] → r_3110_complex [cytoplasm]. r_3110_complex_formation, no gene assigned.
- YKR031C_folding [cell envelope] → r_3111_complex [cytoplasm]. r_3111_complex_formation, no gene assigned.
- 15 H2O [cytoplasm] + 15 ATP [cytoplasm] + YKR039W_translocate_3 [cytoplasm] → 15 H+ [cytoplasm] + 15 phosphate [cytoplasm] + 15 ADP [cytoplasm] + YKR039W [endoplasmic reticulum]. YKR039W_Post_translation_PSTA_sec_BIP_NEFS_complex, no gene assigned.
- 8 Ubiquitin_for_Transfer [cytoplasm] + YKR039W_misf_G5 [endoplasmic reticulum] → 8 Ubiquitin [cytoplasm] + YKR039W_misf_G6 [cytoplasm]. YKR039W_Survaliancecplx formation of misfoled protein_Yos9p_Hrd1p_Hrd3p, no gene assigned.